iEco1345_Sakai (laurashub/BMI206IndividualProject): Glycerophospholipid Metabolism (part 2 of 2)
Organism: an organism or community that the file does not name
225 reactions and 51 genes.

116. Lysophospholipase L2 (2-acylglycerophosphotidate, n-C18:1) (r_LPLIPAL2A181), EC 3.1.1.5
   2-octadec-11-enoyl-sn-glycerol 3-phosphate + H2O → Glycerol 3-phosphate + 2 H+ + octadecenoate (n-C18:1)  (cytosol)
   Genes: ECs4755

117. 2-acyl-glycerophospho-ethanolamine acyltransferase (n-C18:1) (r_2AGPEAT181), EC 2.3.1.40
   2-Acyl-sn-glycero-3-phosphoethanolamine (n-C18:1) + ATP + octadecenoate (n-C18:1) → AMP + phosphatidylethanolamine (dioctadec-11-enoyl, n-C18:1) + Diphosphate  (cytosol)
   Genes: ECs3693

118. 2-acyl-glycerophospho-glycerol acyltransferase (n-C18:1) (r_2AGPGAT181), EC 2.3.1.40
   2-Acyl-sn-glycero-3-phosphoglycerol (n-C18:1) + ATP + octadecenoate (n-C18:1) → AMP + Phosphatidylglycerol (dioctadec-11-enoyl, n-C18:1) + Diphosphate  (cytosol)
   Genes: ECs3693

119. Lysophospholipase L2 (2-acylglycerophosphoethanolamine, n-C12:0) (r_LPLIPAL2E120), EC 3.1.1.5
   2-Acyl-sn-glycero-3-phosphoethanolamine (n-C12:0) + H2O → Dodecanoate (n-C12:0) + sn-Glycero-3-phosphoethanolamine + H+  (cytosol)
   Genes: ECs4755

120. Lysophospholipase L2 (2-acylglycerophosphoethanolamine, n-C14:0) (r_LPLIPAL2E140), EC 3.1.1.5
   2-Acyl-sn-glycero-3-phosphoethanolamine (n-C14:0) + H2O → sn-Glycero-3-phosphoethanolamine + H+ + tetradecanoate (n-C14:0)  (cytosol)
   Genes: ECs4755

121. Lysophospholipase L2 (2-acylglycerophosphoethanolamine, n-C14:1) (r_LPLIPAL2E141), EC 3.1.1.5
   2-Acyl-sn-glycero-3-phosphoethanolamine (n-C14:1) + H2O → sn-Glycero-3-phosphoethanolamine + H+ + tetradecenoate (n-C14:1)  (cytosol)
   Genes: ECs4755

122. Lysophospholipase L2 (2-acylglycerophosphoethanolamine, n-C16:0) (r_LPLIPAL2E160), EC 3.1.1.5
   2-Acyl-sn-glycero-3-phosphoethanolamine (n-C16:0) + H2O → sn-Glycero-3-phosphoethanolamine + H+ + Hexadecanoate (n-C16:0)  (cytosol)
   Genes: ECs4755

123. Lysophospholipase L2 (2-acylglycerophosphoethanolamine, n-C16:1) (r_LPLIPAL2E161), EC 3.1.1.5
   2-Acyl-sn-glycero-3-phosphoethanolamine (n-C16:1) + H2O → sn-Glycero-3-phosphoethanolamine + H+ + Hexadecenoate (n-C16:1)  (cytosol)
   Genes: ECs4755

124. Lysophospholipase L2 (2-acylglycerophosphoethanolamine, n-C18:0) (r_LPLIPAL2E180), EC 3.1.1.5
   2-Acyl-sn-glycero-3-phosphoethanolamine (n-C18:0) + H2O → sn-Glycero-3-phosphoethanolamine + H+ + octadecanoate (n-C18:0)  (cytosol)
   Genes: ECs4755

125. Lysophospholipase L2 (2-acylglycerophosphoethanolamine, n-C18:1) (r_LPLIPAL2E181), EC 3.1.1.5
   2-Acyl-sn-glycero-3-phosphoethanolamine (n-C18:1) + H2O → sn-Glycero-3-phosphoethanolamine + H+ + octadecenoate (n-C18:1)  (cytosol)
   Genes: ECs4755

126. Lysophospholipase L2 (2-acylglycerophosphoglycerol, n-C12:0) (r_LPLIPAL2G120), EC 3.1.1.5
   2-Acyl-sn-glycero-3-phosphoglycerol (n-C12:0) + H2O → Dodecanoate (n-C12:0) + Glycerophosphoglycerol + H+  (cytosol)
   Genes: ECs4755

127. Lysophospholipase L2 (2-acylglycerophosphoglycerol, n-C14:0) (r_LPLIPAL2G140), EC 3.1.1.5
   2-Acyl-sn-glycero-3-phosphoglycerol (n-C14:0) + H2O → Glycerophosphoglycerol + H+ + tetradecanoate (n-C14:0)  (cytosol)
   Genes: ECs4755

128. Lysophospholipase L2 (2-acylglycerophosphoglycerol, n-C14:1) (r_LPLIPAL2G141), EC 3.1.1.5
   2-Acyl-sn-glycero-3-phosphoglycerol (n-C14:1) + H2O → Glycerophosphoglycerol + H+ + tetradecenoate (n-C14:1)  (cytosol)
   Genes: ECs4755

129. Lysophospholipase L2 (2-acylglycerophosphoglycerol, n-C16:0) (r_LPLIPAL2G160), EC 3.1.1.5
   2-Acyl-sn-glycero-3-phosphoglycerol (n-C16:0) + H2O → Glycerophosphoglycerol + H+ + Hexadecanoate (n-C16:0)  (cytosol)
   Genes: ECs4755

130. Lysophospholipase L2 (2-acylglycerophosphoglycerol, n-C16:1) (r_LPLIPAL2G161), EC 3.1.1.5
   2-Acyl-sn-glycero-3-phosphoglycerol (n-C16:1) + H2O → Glycerophosphoglycerol + H+ + Hexadecenoate (n-C16:1)  (cytosol)
   Genes: ECs4755

131. Lysophospholipase L2 (2-acylglycerophosphoglycerol, n-C18:0) (r_LPLIPAL2G180), EC 3.1.1.5
   2-Acyl-sn-glycero-3-phosphoglycerol (n-C18:0) + H2O → Glycerophosphoglycerol + H+ + octadecanoate (n-C18:0)  (cytosol)
   Genes: ECs4755

132. Lysophospholipase L2 (2-acylglycerophosphoglycerol, n-C18:1) (r_LPLIPAL2G181), EC 3.1.1.5
   2-Acyl-sn-glycero-3-phosphoglycerol (n-C18:1) + H2O → Glycerophosphoglycerol + H+ + octadecenoate (n-C18:1)  (cytosol)
   Genes: ECs4755

133. phosphatidylglycerol phosphate phosphatase (periplasm, n-C14:0) (r_PGPP120PP), EC 3.1.3.27
   H2O + Phosphatidylglycerophosphate (didodecanoyl, n-C12:0) → Phosphatidylglycerol (didodecanoyl, n-C12:0) + Phosphate  (periplasm)
   Genes: (ECs1851) or (ECs0471)

134. cardiolipin synthase (periplasmic, n-C12:0) (r_CLPNS120PP)
   2 Phosphatidylglycerol (didodecanoyl, n-C12:0) ⇌ cardiolipin (tetradodecanoyl, n-C12:0) + Glycerol  (periplasm)
   Genes: (ECs1749) or (ECs0867)

135. cardiolipin hydrolase (periplasm, n-C12:0) (r_CLPNH120PP)
   cardiolipin (tetradodecanoyl, n-C12:0) + H2O → H+ + 1,2-didodecanoyl-sn-glycerol 3-phosphate + Phosphatidylglycerol (didodecanoyl, n-C12:0)  (periplasm)
   Genes: NONE

136. Phosphatidate phosphatase (periplasmic, n-C12:0) (r_PAPA120PP), EC 3.1.3.4
   H2O + 1,2-didodecanoyl-sn-glycerol 3-phosphate → 1,2-Diacyl-sn-glycerol (didodecanoyl, n-C12:0) + Phosphate  (periplasm)
   Genes: ECs4751

137. Phospholipase A1 (phosphatidate, n-C12:0) (periplasm) (r_PLIPA1A120PP), EC 3.1.1.32
   H2O + 1,2-didodecanoyl-sn-glycerol 3-phosphate → 2-dodecanoyl-sn-glycerol 3-phosphate + Dodecanoate (n-C12:0)  (periplasm)
   Genes: ECs4751

138. Phospholipase A2 (phosphatidate, n-C12:0) (periplasm) (r_PLIPA2A120PP), EC 3.1.1.4
   H2O + 1,2-didodecanoyl-sn-glycerol 3-phosphate → 1-dodecanoyl-sn-glycerol 3-phosphate + Dodecanoate (n-C12:0) + H+  (periplasm)
   Genes: ECs4751

139. Lysophospholipase L1 (2-acylglycerophosphotidate, n-C12:0) (periplasm) (r_LPLIPAL1A120PP), EC 3.1.1.5
   1-dodecanoyl-sn-glycerol 3-phosphate + H2O → Dodecanoate (n-C12:0) + Glycerol 3-phosphate + H+  (periplasm)
   Genes: ECs3996

140. Phospholipase A1 (phosphatidylglycerol, n-C12:0) (periplasm) (r_PLIPA1G120PP), EC 3.1.1.32
   H2O + Phosphatidylglycerol (didodecanoyl, n-C12:0) → 2-Acyl-sn-glycero-3-phosphoglycerol (n-C12:0) + Dodecanoate (n-C12:0) + H+  (periplasm)
   Genes: ECs4751

141. Phospholipase A2 (phosphatidylglycerol, n-C12:0) (periplasm) (r_PLIPA2G120PP), EC 3.1.1.4
   H2O + Phosphatidylglycerol (didodecanoyl, n-C12:0) → 1-Acyl-sn-glycero-3-phosphoglycerol (n-C12:0) + Dodecanoate (n-C12:0) + H+  (periplasm)
   Genes: ECs4751

142. Lysophospholipase L1 (2-acylglycerophosphoglycerol, n-C12:0) (periplasm) (r_LPLIPAL1G120PP), EC 3.1.1.5
   1-Acyl-sn-glycero-3-phosphoglycerol (n-C12:0) + H2O → Dodecanoate (n-C12:0) + Glycerophosphoglycerol + H+  (periplasm)
   Genes: ECs4097

143. Glycerophosphodiester phosphodiesterase (Glycerophosphoglycerol) (r_GPDDA4PP), EC 3.1.4.46
   Glycerophosphoglycerol + H2O → Glycerol 3-phosphate + Glycerol + H+  (periplasm)
   Genes: ECs5216

144. cardiolipin synthase (periplasmic, n-C14:0) (r_CLPNS140PP)
   2 Phosphatidylglycerol (ditetradecanoyl, n-C14:0) ⇌ cardiolipin (tetratetradecanoyl, n-C14:0) + Glycerol  (periplasm)
   Genes: (ECs1749) or (ECs0867)

145. cardiolipin hydrolase (periplasm, n-C14:0) (r_CLPNH140PP)
   cardiolipin (tetratetradecanoyl, n-C14:0) + H2O → H+ + 1,2-ditetradecanoyl-sn-glycerol 3-phosphate + Phosphatidylglycerol (ditetradecanoyl, n-C14:0)  (periplasm)
   Genes: NONE

146. Phosphatidate phosphatase (periplasmic, n-C14:0) (r_PAPA140PP), EC 3.1.3.4
   H2O + 1,2-ditetradecanoyl-sn-glycerol 3-phosphate → 1,2-Diacyl-sn-glycerol (ditetradecanoyl, n-C14:0) + Phosphate  (periplasm)
   Genes: ECs4751

147. Phospholipase A1 (phosphatidate, n-C14:0) (periplasm) (r_PLIPA1A140PP), EC 3.1.1.32
   H2O + 1,2-ditetradecanoyl-sn-glycerol 3-phosphate → 2-tetradecanoyl-sn-glycerol 3-phosphate + tetradecanoate (n-C14:0)  (periplasm)
   Genes: ECs4751

148. Phospholipase A2 (phosphatidate, n-C14:0) (periplasm) (r_PLIPA2A140PP), EC 3.1.1.4
   H2O + 1,2-ditetradecanoyl-sn-glycerol 3-phosphate → 1-tetradecanoyl-sn-glycerol 3-phosphate + H+ + tetradecanoate (n-C14:0)  (periplasm)
   Genes: ECs4751

149. Lysophospholipase L1 (2-acylglycerophosphotidate, n-C14:0) (periplasm) (r_LPLIPAL1A140PP), EC 3.1.1.5
   1-tetradecanoyl-sn-glycerol 3-phosphate + H2O → Glycerol 3-phosphate + H+ + tetradecanoate (n-C14:0)  (periplasm)
   Genes: ECs4002

150. Phospholipase A1 (phosphatidylglycerol, n-C14:0) (periplasm) (r_PLIPA1G140PP), EC 3.1.1.32
   H2O + Phosphatidylglycerol (ditetradecanoyl, n-C14:0) → 2-Acyl-sn-glycero-3-phosphoglycerol (n-C14:0) + H+ + tetradecanoate (n-C14:0)  (periplasm)
   Genes: ECs4751

151. Phospholipase A2 (phosphatidylglycerol, n-C14:0) (periplasm) (r_PLIPA2G140PP), EC 3.1.1.4
   H2O + Phosphatidylglycerol (ditetradecanoyl, n-C14:0) → 1-Acyl-sn-glycero-3-phosphoglycerol (n-C14:0) + H+ + tetradecanoate (n-C14:0)  (periplasm)
   Genes: ECs4751

152. Lysophospholipase L1 (2-acylglycerophosphoglycerol, n-C14:0) (periplasm) (r_LPLIPAL1G140PP), EC 3.1.1.5
   1-Acyl-sn-glycero-3-phosphoglycerol (n-C14:0) + H2O → Glycerophosphoglycerol + H+ + tetradecanoate (n-C14:0)  (periplasm)
   Genes: ECs4098

153. cardiolipin synthase (periplasmic, n-C14:1) (r_CLPNS141PP)
   2 Phosphatidylglycerol (ditetradec-7-enoyl, n-C14:1) ⇌ cardiolipin (tetratetradec-7-enoyl, n-C14:1) + Glycerol  (periplasm)
   Genes: (ECs1749) or (ECs0867)

154. cardiolipin hydrolase (periplasm, n-C14:1) (r_CLPNH141PP)
   cardiolipin (tetratetradec-7-enoyl, n-C14:1) + H2O → H+ + 1,2-ditetradec-7-enoyl-sn-glycerol 3-phosphate + Phosphatidylglycerol (ditetradec-7-enoyl, n-C14:1)  (periplasm)
   Genes: NONE

155. Phosphatidate phosphatase (periplasmic, n-C14:1) (r_PAPA141PP), EC 3.1.3.4
   H2O + 1,2-ditetradec-7-enoyl-sn-glycerol 3-phosphate → 1,2-Diacyl-sn-glycerol (ditetradec-7-enoyl, n-C14:1) + Phosphate  (periplasm)
   Genes: ECs4755

156. Phospholipase A1 (phosphatidate, n-C14:1) (periplasm) (r_PLIPA1A141PP), EC 3.1.1.32
   H2O + 1,2-ditetradec-7-enoyl-sn-glycerol 3-phosphate → 2-tetradec-7-enoyl-sn-glycerol 3-phosphate + tetradecenoate (n-C14:1)  (periplasm)
   Genes: ECs4751

157. Phospholipase A2 (phosphatidate, n-C14:1) (periplasm) (r_PLIPA2A141PP), EC 3.1.1.4
   H2O + 1,2-ditetradec-7-enoyl-sn-glycerol 3-phosphate → 1-tetradec-7-enoyl-sn-glycerol 3-phosphate + H+ + tetradecenoate (n-C14:1)  (periplasm)
   Genes: ECs4751

158. Lysophospholipase L1 (2-acylglycerophosphotidate, n-C14:1) (periplasm) (r_LPLIPAL1A141PP), EC 3.1.1.5
   1-tetradec-7-enoyl-sn-glycerol 3-phosphate + H2O → Glycerol 3-phosphate + H+ + tetradecenoate (n-C14:1)  (periplasm)
   Genes: ECs4004

159. Phospholipase A1 (phosphatidylglycerol, n-C14:1) (periplasm) (r_PLIPA1G141PP), EC 3.1.1.32
   H2O + Phosphatidylglycerol (ditetradec-7-enoyl, n-C14:1) → 2-Acyl-sn-glycero-3-phosphoglycerol (n-C14:1) + H+ + tetradecenoate (n-C14:1)  (periplasm)
   Genes: ECs4751

160. Phospholipase A2 (phosphatidylglycerol, n-C14:1) (periplasm) (r_PLIPA2G141PP), EC 3.1.1.4
   H2O + Phosphatidylglycerol (ditetradec-7-enoyl, n-C14:1) → 1-Acyl-sn-glycero-3-phosphoglycerol (n-C14:1) + H+ + tetradecenoate (n-C14:1)  (periplasm)
   Genes: ECs4751

161. Lysophospholipase L1 (2-acylglycerophosphoglycerol, n-C14:1) (periplasm) (r_LPLIPAL1G141PP), EC 3.1.1.5
   1-Acyl-sn-glycero-3-phosphoglycerol (n-C14:1) + H2O → Glycerophosphoglycerol + H+ + tetradecenoate (n-C14:1)  (periplasm)
   Genes: ECs4109

162. cardiolipin synthase (periplasmic, n-C16:0) (r_CLPNS160PP)
   2 Phosphatidylglycerol (dihexadecanoyl, n-C16:0) ⇌ cardiolipin (tetrahexadecanoyl, n-C16:0) + Glycerol  (periplasm)
   Genes: (ECs1749) or (ECs0867)

163. cardiolipin hydrolase (periplasm, n-C16:0) (r_CLPNH160PP)
   cardiolipin (tetrahexadecanoyl, n-C16:0) + H2O → H+ + 1,2-dihexadecanoyl-sn-glycerol 3-phosphate + Phosphatidylglycerol (dihexadecanoyl, n-C16:0)  (periplasm)
   Genes: NONE

164. Phosphatidate phosphatase (periplasmic, n-C16:0) (r_PAPA160PP), EC 3.1.3.4
   H2O + 1,2-dihexadecanoyl-sn-glycerol 3-phosphate → 1,2-Diacyl-sn-glycerol (dihexadecanoyl, n-C16:0) + Phosphate  (periplasm)
   Genes: ECs4755

165. Phospholipase A1 (phosphatidate, n-C16:0) (periplasm) (r_PLIPA1A160PP), EC 3.1.1.32
   H2O + 1,2-dihexadecanoyl-sn-glycerol 3-phosphate → 2-hexadecanoyl-sn-glycerol 3-phosphate + Hexadecanoate (n-C16:0)  (periplasm)
   Genes: ECs4751

166. Phospholipase A2 (phosphatidate, n-C16:0) (periplasm) (r_PLIPA2A160PP), EC 3.1.1.4
   H2O + 1,2-dihexadecanoyl-sn-glycerol 3-phosphate → 1-hexadecanoyl-sn-glycerol 3-phosphate + H+ + Hexadecanoate (n-C16:0)  (periplasm)
   Genes: ECs4751

167. Lysophospholipase L1 (2-acylglycerophosphotidate, n-C16:0) (periplasm) (r_LPLIPAL1A160PP), EC 3.1.1.5
   1-hexadecanoyl-sn-glycerol 3-phosphate + H2O → Glycerol 3-phosphate + H+ + Hexadecanoate (n-C16:0)  (periplasm)
   Genes: ECs4006

168. Phospholipase A1 (phosphatidylglycerol, n-C16:0) (periplasm) (r_PLIPA1G160PP), EC 3.1.1.32
   H2O + Phosphatidylglycerol (dihexadecanoyl, n-C16:0) → 2-Acyl-sn-glycero-3-phosphoglycerol (n-C16:0) + H+ + Hexadecanoate (n-C16:0)  (periplasm)
   Genes: ECs4751

169. Phospholipase A2 (phosphatidylglycerol, n-C16:0) (periplasm) (r_PLIPA2G160PP), EC 3.1.1.4
   H2O + Phosphatidylglycerol (dihexadecanoyl, n-C16:0) → 1-Acyl-sn-glycero-3-phosphoglycerol (n-C16:0) + H+ + Hexadecanoate (n-C16:0)  (periplasm)
   Genes: ECs4751

170. Lysophospholipase L1 (2-acylglycerophosphoglycerol, n-C16:0) (periplasm) (r_LPLIPAL1G160PP), EC 3.1.1.5
   1-Acyl-sn-glycero-3-phosphoglycerol (n-C16:0) + H2O → Glycerophosphoglycerol + H+ + Hexadecanoate (n-C16:0)  (periplasm)
   Genes: ECs4130

171. cardiolipin synthase (periplasmic, n-C16:1) (r_CLPNS161PP)
   2 Phosphatidylglycerol (dihexadec-9-enoyl, n-C16:1) ⇌ cardiolipin (tetrahexadec-9-enoyl, n-C16:1) + Glycerol  (periplasm)
   Genes: (ECs1749) or (ECs0867)

172. cardiolipin hydrolase (periplasm, n-C16:1) (r_CLPNH161PP)
   cardiolipin (tetrahexadec-9-enoyl, n-C16:1) + H2O → H+ + 1,2-dihexadec-9-enoyl-sn-glycerol 3-phosphate + Phosphatidylglycerol (dihexadec-9-enoyl, n-C16:1)  (periplasm)
   Genes: NONE

173. Phosphatidate phosphatase (periplasmic, n-C16:1) (r_PAPA161PP), EC 3.1.3.4
   H2O + 1,2-dihexadec-9-enoyl-sn-glycerol 3-phosphate → 1,2-Diacyl-sn-glycerol (dihexadec-9-enoyl, n-C16:1) + Phosphate  (periplasm)
   Genes: ECs4755

174. Phospholipase A1 (phosphatidate, n-C16:1) (periplasm) (r_PLIPA1A161PP), EC 3.1.1.32
   H2O + 1,2-dihexadec-9-enoyl-sn-glycerol 3-phosphate → 2-hexadec-9-enoyl-sn-glycerol 3-phosphate + Hexadecenoate (n-C16:1)  (periplasm)
   Genes: ECs4751

175. Phospholipase A2 (phosphatidate, n-C16:1) (periplasm) (r_PLIPA2A161PP), EC 3.1.1.4
   H2O + 1,2-dihexadec-9-enoyl-sn-glycerol 3-phosphate → 1-hexadec-9-enoyl-sn-glycerol 3-phosphate + H+ + Hexadecenoate (n-C16:1)  (periplasm)
   Genes: ECs4751

176. Lysophospholipase L1 (2-acylglycerophosphotidate, n-C16:1) (periplasm) (r_LPLIPAL1A161PP), EC 3.1.1.5
   1-hexadec-9-enoyl-sn-glycerol 3-phosphate + H2O → Glycerol 3-phosphate + H+ + Hexadecenoate (n-C16:1)  (periplasm)
   Genes: ECs4042

177. Phospholipase A1 (phosphatidylglycerol, n-C16:1) (periplasm) (r_PLIPA1G161PP), EC 3.1.1.32
   H2O + Phosphatidylglycerol (dihexadec-9-enoyl, n-C16:1) → 2-Acyl-sn-glycero-3-phosphoglycerol (n-C16:1) + H+ + Hexadecenoate (n-C16:1)  (periplasm)
   Genes: ECs4751

178. Phospholipase A2 (phosphatidylglycerol, n-C16:1) (periplasm) (r_PLIPA2G161PP), EC 3.1.1.4
   H2O + Phosphatidylglycerol (dihexadec-9-enoyl, n-C16:1) → 1-Acyl-sn-glycero-3-phosphoglycerol (n-C16:1) + H+ + Hexadecenoate (n-C16:1)  (periplasm)
   Genes: ECs4751

179. Lysophospholipase L1 (2-acylglycerophosphoglycerol, n-C16:1) (periplasm) (r_LPLIPAL1G161PP), EC 3.1.1.5
   1-Acyl-sn-glycero-3-phosphoglycerol (n-C16:1) + H2O → Glycerophosphoglycerol + H+ + Hexadecenoate (n-C16:1)  (periplasm)
   Genes: ECs4152

180. cardiolipin synthase (periplasmic, n-C18:0) (r_CLPNS180PP)
   2 Phosphatidylglycerol (dioctadecanoyl, n-C18:0) ⇌ cardiolipin (tetraoctadecanoyl, n-C18:0) + Glycerol  (periplasm)
   Genes: (ECs1749) or (ECs0867)

181. cardiolipin hydrolase (periplasm, n-C18:0) (r_CLPNH180PP)
   cardiolipin (tetraoctadecanoyl, n-C18:0) + H2O → H+ + 1,2-dioctadecanoyl-sn-glycerol 3-phosphate + Phosphatidylglycerol (dioctadecanoyl, n-C18:0)  (periplasm)
   Genes: NONE

182. Phosphatidate phosphatase (periplasmic, n-C18:0) (r_PAPA180PP), EC 3.1.3.4
   H2O + 1,2-dioctadecanoyl-sn-glycerol 3-phosphate → 1,2-Diacyl-sn-glycerol (dioctadecanoyl, n-C18:0) + Phosphate  (periplasm)
   Genes: ECs4755

183. Phospholipase A1 (phosphatidate, n-C18:0) (periplasm) (r_PLIPA1A180PP), EC 3.1.1.32
   H2O + 1,2-dioctadecanoyl-sn-glycerol 3-phosphate → 2-octadecanoyl-sn-glycerol 3-phosphate + octadecanoate (n-C18:0)  (periplasm)
   Genes: ECs4751

184. Phospholipase A2 (phosphatidate, n-C18:0) (periplasm) (r_PLIPA2A180PP), EC 3.1.1.4
   H2O + 1,2-dioctadecanoyl-sn-glycerol 3-phosphate → 1-octadecanoyl-sn-glycerol 3-phosphate + H+ + octadecanoate (n-C18:0)  (periplasm)
   Genes: ECs4751

185. Lysophospholipase L1 (2-acylglycerophosphotidate, n-C18:0) (periplasm) (r_LPLIPAL1A180PP), EC 3.1.1.5
   1-octadecanoyl-sn-glycerol 3-phosphate + H2O → Glycerol 3-phosphate + H+ + octadecanoate (n-C18:0)  (periplasm)
   Genes: ECs4052

186. Phospholipase A1 (phosphatidylglycerol, n-C18:0) (periplasm) (r_PLIPA1G180PP), EC 3.1.1.32
   H2O + Phosphatidylglycerol (dioctadecanoyl, n-C18:0) → 2-Acyl-sn-glycero-3-phosphoglycerol (n-C18:0) + H+ + octadecanoate (n-C18:0)  (periplasm)
   Genes: ECs4751

187. Phospholipase A2 (phosphatidylglycerol, n-C18:0) (periplasm) (r_PLIPA2G180PP), EC 3.1.1.4
   H2O + Phosphatidylglycerol (dioctadecanoyl, n-C18:0) → 1-Acyl-sn-glycero-3-phosphoglycerol (n-C18:0) + H+ + octadecanoate (n-C18:0)  (periplasm)
   Genes: ECs4751

188. Lysophospholipase L1 (2-acylglycerophosphoglycerol, n-C18:0) (periplasm) (r_LPLIPAL1G180PP), EC 3.1.1.5
   1-Acyl-sn-glycero-3-phosphoglycerol (n-C18:0) + H2O → Glycerophosphoglycerol + H+ + octadecanoate (n-C18:0)  (periplasm)
   Genes: ECs4153

189. cardiolipin synthase (periplasmic, n-C18:1) (r_CLPNS181PP)
   2 Phosphatidylglycerol (dioctadec-11-enoyl, n-C18:1) ⇌ cardiolipin (tetraoctadec-11-enoyl, n-C18:1) + Glycerol  (periplasm)
   Genes: (ECs1749) or (ECs0867)

190. cardiolipin hydrolase (periplasm, n-C18:1) (r_CLPNH181PP)
   cardiolipin (tetraoctadec-11-enoyl, n-C18:1) + H2O → H+ + 1,2-dioctadec-11-enoyl-sn-glycerol 3-phosphate + Phosphatidylglycerol (dioctadec-11-enoyl, n-C18:1)  (periplasm)
   Genes: NONE

191. Phosphatidate phosphatase (periplasmic, n-C18:1) (r_PAPA181PP), EC 3.1.3.4
   H2O + 1,2-dioctadec-11-enoyl-sn-glycerol 3-phosphate → 1,2-Diacyl-sn-glycerol (dioctadec-11-enoyl, n-C18:1) + Phosphate  (periplasm)
   Genes: ECs4755

192. Phospholipase A1 (phosphatidate, n-C18:1) (periplasm) (r_PLIPA1A181PP), EC 3.1.1.32
   H2O + 1,2-dioctadec-11-enoyl-sn-glycerol 3-phosphate → 2-octadec-11-enoyl-sn-glycerol 3-phosphate + octadecenoate (n-C18:1)  (periplasm)
   Genes: ECs4751

193. Phospholipase A2 (phosphatidate, n-C18:1) (periplasm) (r_PLIPA2A181PP), EC 3.1.1.4
   H2O + 1,2-dioctadec-11-enoyl-sn-glycerol 3-phosphate → 1-octadec-11-enoyl-sn-glycerol 3-phosphate + H+ + octadecenoate (n-C18:1)  (periplasm)
   Genes: ECs4751

194. Lysophospholipase L1 (2-acylglycerophosphotidate, n-C18:1) (periplasm) (r_LPLIPAL1A181PP), EC 3.1.1.5
   1-octadec-11-enoyl-sn-glycerol 3-phosphate + H2O → Glycerol 3-phosphate + H+ + octadecenoate (n-C18:1)  (periplasm)
   Genes: ECs4055

195. Phospholipase A1 (phosphatidylglycerol, n-C18:1) (periplasm) (r_PLIPA1G181PP), EC 3.1.1.32
   H2O + Phosphatidylglycerol (dioctadec-11-enoyl, n-C18:1) → 2-Acyl-sn-glycero-3-phosphoglycerol (n-C18:1) + H+ + octadecenoate (n-C18:1)  (periplasm)
   Genes: ECs4751

196. Phospholipase A2 (phosphatidylglycerol, n-C18:1) (periplasm) (r_PLIPA2G181PP), EC 3.1.1.4
   H2O + Phosphatidylglycerol (dioctadec-11-enoyl, n-C18:1) → 1-Acyl-sn-glycero-3-phosphoglycerol (n-C18:1) + H+ + octadecenoate (n-C18:1)  (periplasm)
   Genes: ECs4751

197. Lysophospholipase L1 (2-acylglycerophosphoglycerol, n-C18:1) (periplasm) (r_LPLIPAL1G181PP), EC 3.1.1.5
   1-Acyl-sn-glycero-3-phosphoglycerol (n-C18:1) + H2O → Glycerophosphoglycerol + H+ + octadecenoate (n-C18:1)  (periplasm)
   Genes: ECs4206

198. phosphatidylglycerol phosphate phosphatase (periplasm, n-C14:0) (r_PGPP140PP), EC 3.1.3.27
   H2O + Phosphatidylglycerophosphate (ditetradecanoyl, n-C14:0) → Phosphatidylglycerol (ditetradecanoyl, n-C14:0) + Phosphate  (periplasm)
   Genes: (ECs1851) or (ECs0471)

199. phosphatidylglycerol phosphate phosphatase (periplasm, n-C14:1) (r_PGPP141PP), EC 3.1.3.27
   H2O + Phosphatidylglycerophosphate (ditetradec-7-enoyl, n-C14:1) → Phosphatidylglycerol (ditetradec-7-enoyl, n-C14:1) + Phosphate  (periplasm)
   Genes: (ECs0471) or (ECs1851)

200. phosphatidylglycerol phosphate phosphatase (periplasm, n-C16:0) (r_PGPP160PP), EC 3.1.3.27
   H2O + Phosphatidylglycerophosphate (dihexadecanoyl, n-C16:0) → Phosphatidylglycerol (dihexadecanoyl, n-C16:0) + Phosphate  (periplasm)
   Genes: (ECs0471) or (ECs1851)

201. phosphatidylglycerol phosphate phosphatase (periplasm, n-C16:1) (r_PGPP161PP), EC 3.1.3.27
   H2O + Phosphatidylglycerophosphate (dihexadec-9-enoyl, n-C16:1) → Phosphatidylglycerol (dihexadec-9-enoyl, n-C16:1) + Phosphate  (periplasm)
   Genes: (ECs1851) or (ECs0471)

202. phosphatidylglycerol phosphate phosphatase (periplasm, n-C18:0) (r_PGPP180PP), EC 3.1.3.27
   H2O + Phosphatidylglycerophosphate (dioctadecanoyl, n-C18:0) → Phosphatidylglycerol (dioctadecanoyl, n-C18:0) + Phosphate  (periplasm)
   Genes: (ECs1851) or (ECs0471)

203. phosphatidylglycerol phosphate phosphatase (periplasm, n-C18:1) (r_PGPP181PP), EC 3.1.3.27
   H2O + Phosphatidylglycerophosphate (dioctadec-11-enoyl, n-C18:1) → Phosphatidylglycerol (dioctadec-11-enoyl, n-C18:1) + Phosphate  (periplasm)
   Genes: (ECs0471) or (ECs1851)

204. Phospholipase A1 (phosphatidylethanolamine, n-C12:0) (periplasm) (r_PLIPA1E120PP), EC 3.1.1.32
   H2O + phosphatidylethanolamine (didodecanoyl, n-C12:0) → 2-Acyl-sn-glycero-3-phosphoethanolamine (n-C12:0) + Dodecanoate (n-C12:0) + H+  (periplasm)
   Genes: ECs4751

205. Phospholipase A1 (phosphatidylethanolamine, n-C14:0) (periplasm) (r_PLIPA1E140PP), EC 3.1.1.32
   H2O + phosphatidylethanolamine (ditetradecanoyl, n-C14:0) → 2-Acyl-sn-glycero-3-phosphoethanolamine (n-C14:0) + H+ + tetradecanoate (n-C14:0)  (periplasm)
   Genes: ECs4751

206. Phospholipase A1 (phosphatidylethanolamine, n-C14:1) (periplasm) (r_PLIPA1E141PP), EC 3.1.1.32
   H2O + phosphatidylethanolamine (ditetradec-7-enoyl, n-C14:1) → 2-Acyl-sn-glycero-3-phosphoethanolamine (n-C14:1) + H+ + tetradecenoate (n-C14:1)  (periplasm)
   Genes: ECs4751

207. Phospholipase A1 (phosphatidylethanolamine, n-C16:0) (periplasm) (r_PLIPA1E160PP), EC 3.1.1.32
   H2O + phosphatidylethanolamine (dihexadecanoyl, n-C16:0) → 2-Acyl-sn-glycero-3-phosphoethanolamine (n-C16:0) + H+ + Hexadecanoate (n-C16:0)  (periplasm)
   Genes: ECs4751

208. Phospholipase A1 (phosphatidylethanolamine, n-C16:1) (periplasm) (r_PLIPA1E161PP), EC 3.1.1.32
   H2O + phosphatidylethanolamine (dihexadec-9enoyl, n-C16:1) → 2-Acyl-sn-glycero-3-phosphoethanolamine (n-C16:1) + H+ + Hexadecenoate (n-C16:1)  (periplasm)
   Genes: ECs4751

209. Phospholipase A1 (phosphatidylethanolamine, n-C18:0) (periplasm) (r_PLIPA1E180PP), EC 3.1.1.32
   H2O + phosphatidylethanolamine (dioctadecanoyl, n-C18:0) → 2-Acyl-sn-glycero-3-phosphoethanolamine (n-C18:0) + H+ + octadecanoate (n-C18:0)  (periplasm)
   Genes: ECs4751

210. Phospholipase A1 (phosphatidylethanolamine, n-C18:1) (periplasm) (r_PLIPA1E181PP), EC 3.1.1.32
   H2O + phosphatidylethanolamine (dioctadec-11-enoyl, n-C18:1) → 2-Acyl-sn-glycero-3-phosphoethanolamine (n-C18:1) + H+ + octadecenoate (n-C18:1)  (periplasm)
   Genes: ECs4751

211. Phospholipase A2 (phosphatidylethanolamine, n-C12:0) (periplasm) (r_PLIPA2E120PP), EC 3.1.1.4
   H2O + phosphatidylethanolamine (didodecanoyl, n-C12:0) → 1-Acyl-sn-glycero-3-phosphoethanolamine (n-C12:0) + Dodecanoate (n-C12:0) + H+  (periplasm)
   Genes: ECs4751

212. Lysophospholipase L1 (2-acylglycerophosphoethanolamine, n-C12:0) (periplasm) (r_LPLIPAL1E120PP), EC 3.1.1.5
   1-Acyl-sn-glycero-3-phosphoethanolamine (n-C12:0) + H2O → Dodecanoate (n-C12:0) + sn-Glycero-3-phosphoethanolamine + H+  (periplasm)
   Genes: ECs4056

213. Glycerophosphodiester phosphodiesterase (Glycerophosphoethanolamine) (r_GPDDA2PP), EC 3.1.4.46
   sn-Glycero-3-phosphoethanolamine + H2O → Ethanolamine + Glycerol 3-phosphate + H+  (periplasm)
   Genes: ECs5210

214. Phospholipase A2 (phosphatidylethanolamine, n-C14:0) (periplasm) (r_PLIPA2E140PP), EC 3.1.1.4
   H2O + phosphatidylethanolamine (ditetradecanoyl, n-C14:0) → 1-Acyl-sn-glycero-3-phosphoethanolamine (n-C14:0) + H+ + tetradecanoate (n-C14:0)  (periplasm)
   Genes: ECs4751

215. Lysophospholipase L1 (2-acylglycerophosphoethanolamine, n-C14:0) (periplasm) (r_LPLIPAL1E140PP), EC 3.1.1.5
   1-Acyl-sn-glycero-3-phosphoethanolamine (n-C14:0) + H2O → sn-Glycero-3-phosphoethanolamine + H+ + tetradecanoate (n-C14:0)  (periplasm)
   Genes: ECs4066

216. Phospholipase A2 (phosphatidylethanolamine, n-C14:1) (periplasm) (r_PLIPA2E141PP), EC 3.1.1.4
   H2O + phosphatidylethanolamine (ditetradec-7-enoyl, n-C14:1) → 1-Acyl-sn-glycero-3-phosphoethanolamine (n-C14:1) + H+ + tetradecenoate (n-C14:1)  (periplasm)
   Genes: ECs4751

217. Lysophospholipase L1 (2-acylglycerophosphoethanolamine, n-C14:1) (periplasm) (r_LPLIPAL1E141PP), EC 3.1.1.5
   1-Acyl-sn-glycero-3-phosphoethanolamine (n-C14:1) + H2O → sn-Glycero-3-phosphoethanolamine + H+ + tetradecenoate (n-C14:1)  (periplasm)
   Genes: ECs4068

218. Phospholipase A2 (phosphatidylethanolamine, n-C16:0) (periplasm) (r_PLIPA2E160PP), EC 3.1.1.4
   H2O + phosphatidylethanolamine (dihexadecanoyl, n-C16:0) → 1-Acyl-sn-glycero-3-phosphoethanolamine (n-C16:0) + H+ + Hexadecanoate (n-C16:0)  (periplasm)
   Genes: ECs4751

219. Lysophospholipase L1 (2-acylglycerophosphoethanolamine, n-C16:0) (periplasm) (r_LPLIPAL1E160PP), EC 3.1.1.5
   1-Acyl-sn-glycero-3-phosphoethanolamine (n-C16:0) + H2O → sn-Glycero-3-phosphoethanolamine + H+ + Hexadecanoate (n-C16:0)  (periplasm)
   Genes: ECs4075

220. Phospholipase A2 (phosphatidylethanolamine, n-C16:1) (periplasm) (r_PLIPA2E161PP), EC 3.1.1.4
   H2O + phosphatidylethanolamine (dihexadec-9enoyl, n-C16:1) → 1-Acyl-sn-glycero-3-phosphoethanolamine (n-C16:1) + H+ + Hexadecenoate (n-C16:1)  (periplasm)
   Genes: ECs4751

221. Lysophospholipase L1 (2-acylglycerophosphoethanolamine, n-C16:1) (periplasm) (r_LPLIPAL1E161PP), EC 3.1.1.5
   1-Acyl-sn-glycero-3-phosphoethanolamine (n-C16:1) + H2O → sn-Glycero-3-phosphoethanolamine + H+ + Hexadecenoate (n-C16:1)  (periplasm)
   Genes: ECs4077

222. Phospholipase A2 (phosphatidylethanolamine, n-C18:0) (periplasm) (r_PLIPA2E180PP), EC 3.1.1.4
   H2O + phosphatidylethanolamine (dioctadecanoyl, n-C18:0) → 1-Acyl-sn-glycero-3-phosphoethanolamine (n-C18:0) + H+ + octadecanoate (n-C18:0)  (periplasm)
   Genes: ECs4751

223. Lysophospholipase L1 (2-acylglycerophosphoethanolamine, n-C18:0) (periplasm) (r_LPLIPAL1E180PP), EC 3.1.1.5
   1-Acyl-sn-glycero-3-phosphoethanolamine (n-C18:0) + H2O → sn-Glycero-3-phosphoethanolamine + H+ + octadecanoate (n-C18:0)  (periplasm)
   Genes: ECs4095

224. Phospholipase A2 (phosphatidylethanolamine, n-C18:1) (periplasm) (r_PLIPA2E181PP), EC 3.1.1.4
   H2O + phosphatidylethanolamine (dioctadec-11-enoyl, n-C18:1) → 1-Acyl-sn-glycero-3-phosphoethanolamine (n-C18:1) + H+ + octadecenoate (n-C18:1)  (periplasm)
   Genes: ECs4751

225. Lysophospholipase L1 (2-acylglycerophosphoethanolamine, n-C18:1) (periplasm) (r_LPLIPAL1E181PP), EC 3.1.1.5
   1-Acyl-sn-glycero-3-phosphoethanolamine (n-C18:1) + H2O → sn-Glycero-3-phosphoethanolamine + H+ + octadecenoate (n-C18:1)  (periplasm)
   Genes: ECs4096